GCA_003697165.2 (dienerlab/2026_strain_course): EXC-STARCH-N27
Organism: an organism or community that the file does not name
14 reactions and 14 genes.

1. ATP phosphohydrolase (protein-secreting), EC 7.6.2.2
   H2O + ATP -> Phosphate + H+ + ADP  (cytosol)
   Genes: CP033092_2_4557 or CP033092_2_2396 or CP033092_2_2463 or CP033092_2_271 or CP033092_2_2757 or CP033092_2_3007 or CP033092_2_4246

2. ATP phosphohydrolase (disaccharide-importing), EC 7.5.2.1
   H2O [cytosol] + ATP [cytosol] + Amylotriose [extracellular space] -> Phosphate [cytosol] + H+ [cytosol] + ADP [cytosol] + Amylotriose [cytosol]
   Genes: CP033092_2_2396 or CP033092_2_2463 or CP033092_2_271 or CP033092_2_2757 or CP033092_2_3007 or CP033092_2_4246

3. alpha-amylase, EC 3.2.1.1
   Starch <-> Dextrin  (cytosol)
   Genes: CP033092_2_131 or CP033092_2_1973 or CP033092_2_3950

4. alpha or beta glcosidase (acting on maltotridecaose), EC 3.2.1.1
   Maltotridecaose-e0 + 6 H2O -> D-Glucose + 6 Maltose  (extracellular space)
   Genes: CP033092_2_131 or CP033092_2_1973 or CP033092_2_3950

5. Maltose-ABC transport, EC 3.6.3.18, 3.6.3.19, 3.A.1.1.-
   H2O [cytosol] + ATP [cytosol] + Maltose [extracellular space] -> Phosphate [cytosol] + H+ [cytosol] + Maltose [cytosol] + ADP [cytosol]
   Genes: CP033092_2_1657 or CP033092_2_2396 or CP033092_2_2463 or CP033092_2_271 or CP033092_2_2757 or CP033092_2_3007 or CP033092_2_4246 or CP033092_2_4247 or CP033092_2_4248 or CP033092_2_4249

6. alpha or beta glcosidase (acting on maltooctaose), EC 3.2.1.1
   3 H2O + Maltooctaose-e0 -> 4 Maltose  (extracellular space)
   Genes: CP033092_2_131 or CP033092_2_1973 or CP033092_2_3950

7. alpha or beta glcosidase (acting on maltohexose), EC 3.2.1.1
   2 H2O + Maltohexaose-e0 -> 3 Maltose  (extracellular space)
   Genes: CP033092_2_131 or CP033092_2_1973 or CP033092_2_3950

8. alpha or beta glcosidase (acting on maltoundecaose), EC 3.2.1.1
   5 H2O + Maltoundecaose-e0 -> D-Glucose + 5 Maltose  (extracellular space)
   Genes: CP033092_2_131 or CP033092_2_1973 or CP033092_2_3950

9. gamma-amylase (exo, acting on n=27 starch), EC 3.2.1.3
   26 H2O + starch (n=27, 3xalpha1-6, 23xalpha1-4)-e0 -> 27 D-Glucose  (extracellular space)

10. gamma-amylase (exo, acting on maltotridecaose), EC 3.2.1.3
   Maltotridecaose-e0 + 12 H2O -> 13 D-Glucose  (extracellular space)

11. gamma-amylase (exo, acting on Maltoundecaose), EC 3.2.1.3
   10 H2O + Maltoundecaose-e0 -> 11 D-Glucose  (extracellular space)

12. gamma-amylase (exo, acting on Maltooctaose), EC 3.2.1.3
   7 H2O + Maltooctaose-e0 -> 8 D-Glucose  (extracellular space)

13. gamma-amylase (exo, acting on Maltohexaose), EC 3.2.1.3
   5 H2O + Maltohexaose-e0 -> 6 D-Glucose  (extracellular space)

14. gamma-amylase (exo, acting on n=19 starch), EC 3.2.1.3
   18 H2O + starch (n=19, 3xalpha1-6, 15xalpha1-4)-e0 -> 19 D-Glucose  (extracellular space)

Genes: CP033092_2_4557, CP033092_2_2396, CP033092_2_2463, CP033092_2_271, CP033092_2_2757, CP033092_2_3007, CP033092_2_4246, CP033092_2_1657, CP033092_2_4247, CP033092_2_4248, CP033092_2_4249, CP033092_2_131, CP033092_2_1973, CP033092_2_3950